Organism: Bos taurus
Category: Metabolite Pathway / Metabolic
Propagated by homology from SMP0033370

Description
A triglyceride (TG, triacylglycerol, TAG, or triacylglyceride) is an ester derived from glycerol and three fatty acids. Triglycerides are the main constituents of body fat in humans and other animals, as well as vegetable fat. They are also present in the blood to enable the bidirectional transference of adipose fat and blood glucose from the liver, and are a major component of human skin oils. (Wikipedia) De novo biosynthesis of triglycerides is also known as the phosphatidic acid pathway, and it is mainly associated with the liver and adipose tissue. All membrane-localized enzymes are coloured dark green in the image. First, dihydroxyacetone phosphate (or glycerone phosphate) from glycolysis is used by the cytosolic enzyme glycerol-3-phosphate dehydrogenase [NAD(+)] to synthesize sn-glycerol 3-phosphate. Second, the mitochondrial outer membrane enzyme glycerol-3-phosphate acyltransferase esterifies an acyl-group to the sn-1 position of sn-glycerol 3-phosphate to form 1-acyl-sn-glycerol 3-phosphate (lysophosphatidic acid or LPA). The next three steps are localized to the endoplasmic reticulum membrane. The enzyme 1-acyl-sn-glycerol-3-phosphate acyltransferase converts LPA into phosphatidic acid (1,2-diacyl-sn-glycerol 3-phosphate) by esterifying an acyl-group to the sn-2 position of the glycerol backbone. Next, magnesium-dependent phosphatidate phosphatase catalyzes the conversion of phosphatidic acid into diacylglycerol. Last, the enzyme diacylglycerol O-acyltransferase synthesizes triacylglycerol from diacylglycerol and a fatty acyl-CoA.

Reactions among these elements
1. Dihydroxyacetone phosphate + NADH => Glycerol 3-phosphate + NAD; catalysed by Glycerol-3-phosphate dehydrogenase [NAD(+)], cytoplasmic (GPD1)
2. γ-Linolenoyl-CoA + Glycerol 3-phosphate => Coenzyme A + LysoPA(18:3(6Z,9Z,12Z)/0:0); catalysed by Glycerol-3-phosphate acyltransferase (GNPAT)
3. LysoPA(18:3(6Z,9Z,12Z)/0:0) + Osbondoyl-CoA => Coenzyme A + PA(18:3(6Z,9Z,12Z)/22:5(4Z,7Z,10Z,13Z,16Z)); catalysed by 1-Acyl-sn-glycerol-3-phosphate acyltransferase (AGPAT1)
4. PA(18:3(6Z,9Z,12Z)/22:5(4Z,7Z,10Z,13Z,16Z)) + Water => DG(18:3(6Z,9Z,12Z)/22:5(4Z,7Z,10Z,13Z,16Z)/0:0) + Phosphate; catalysed by Phosphatidate phosphatase
5. DG(18:3(6Z,9Z,12Z)/22:5(4Z,7Z,10Z,13Z,16Z)/0:0) + Dihomo-γ-Linolenoyl-CoA => TG(18:3(6Z,9Z,12Z)/22:5(4Z,7Z,10Z,13Z,16Z)/20:3(8Z,11Z,14Z)) + Coenzyme A; catalysed by Diacylglycerol O-acyltransferase

Proteins
Glycerol-3-phosphate dehydrogenase [NAD(+)], cytoplasmic (GPD1, Q5EA88)

Metabolites
Coenzyme A; DG(18:3(6Z,9Z,12Z)/22:5(4Z,7Z,10Z,13Z,16Z)/0:0); Dihomo-γ-Linolenoyl-CoA; Dihydroxyacetone phosphate; Glycerol 3-phosphate; Hydrogen Ion; LysoPA(18:3(6Z,9Z,12Z)/0:0); NAD; NADH; Osbondoyl-CoA; PA(18:3(6Z,9Z,12Z)/22:5(4Z,7Z,10Z,13Z,16Z)); Phosphate; TG(18:3(6Z,9Z,12Z)/22:5(4Z,7Z,10Z,13Z,16Z)/20:3(8Z,11Z,14Z)); Water; γ-Linolenoyl-CoA

References
PMID 16305752, PMID 16276094, PMID 11860120, PMID 19393038, PMID 11827942, PMID 12077321

Pathway: De Novo Triacylglycerol Biosynthesis TG(18:3(6Z,9Z,12Z)/22:5(4Z,7Z,10Z,13Z,16Z)/20:3(8Z,11Z,14Z)) (SMP0159608, PW161277)